One subsystem of tarmod (hongzhonglu/AlphaGEM), a genome-scale metabolic model of Saccharomyces cerevisiae S288C: 34 reactions.

reaction | equation | compartment | EC | gene rule | PMID
ergosterol transport | ergosterol [cytosol] <=> ergosterol [lp] | several | - | - | -
H+ diffusion | H+ [cytosol] <=> H+ [lp] | several | - | - | -
coenzyme A: cytoplasm to LP | coenzyme A [cytosol] <=> coenzyme A [lp] | several | - | - | 22672422
hexadecanoate (n-C16:0) transport, cytoplasm-lipid particle | palmitate [cytosol] <=> palmitate [lp] | several | - | - | -
hexadecenoate (n-C16:1) transport, cytoplasm-lipid particle | palmitoleate [cytosol] <=> palmitoleate [lp] | several | - | - | -
octadecanoate (n-C18:0) transport, cytoplasm-lipid particle | stearate [cytosol] <=> stearate [lp] | several | - | - | -
octadecenoate (n-C18:1) transport, cytoplasm-lipid particle | oleate [cytosol] <=> oleate [lp] | several | - | - | -
lauroyl-CoA transport, cytoplasm-lipid particle | lauroyl-CoA [cytosol] <=> lauroyl-CoA [lp] | several | - | - | -
myristoyl-CoA transport, cytoplasm-lipid particle | myristoyl-CoA [cytosol] <=> myristoyl-CoA [lp] | several | - | - | -
palmitoyl-CoA transport, cytoplasm-lipid particle | palmitoyl-CoA [cytosol] <=> palmitoyl-CoA [lp] | several | - | - | -
palmitoleoyl-CoA transport, cytoplasm-lipid particle | palmitoleoyl-CoA(4-) [cytosol] <=> palmitoleoyl-CoA(4-) [lp] | several | - | - | -
stearoyl-CoA transport, cytoplasm-lipid particle | stearoyl-CoA [cytosol] <=> stearoyl-CoA [lp] | several | - | - | -
oleoyl-CoA transport, cytoplasm-lipid particle | oleoyl-CoA [cytosol] <=> oleoyl-CoA [lp] | several | - | - | -
glycerol 3-phosphate transport, cytoplasm-lipid particle | glycerol 3-phosphate [cytosol] <=> glycerol 3-phosphate [lp] | several | - | - | -
dihydroxyacetone phosphate transport, cytoplasm-lipid particle | dihydroxyacetone phosphate [cytosol] <=> dihydroxyacetone phosphate [lp] | several | - | - | -
NADPH transport, cytoplasm-lipid particle | NADPH [cytosol] <=> NADPH [lp] | several | - | - | -
NADP(+) transport, cytoplasm-lipid particle | NADP(+) [cytosol] <=> NADP(+) [lp] | several | - | - | -
ATP transport, cytoplasm-lipid particle | ATP [cytosol] <=> ATP [lp] | several | - | - | -
AMP transport, cytoplasm-lipid particle | AMP [cytosol] <=> AMP [lp] | several | - | - | -
diphosphate transport, cytoplasm-lipid particle | diphosphate [cytosol] <=> diphosphate [lp] | several | - | - | -
diglyceride (1-16:0, 2-16:1) transport, cytoplasm-lipid particle | diglyceride (1-16:0, 2-16:1) [cytosol] <=> diglyceride (1-16:0, 2-16:1) [lp] | several | - | - | -
diglyceride (1-16:1, 2-16:1) transport, cytoplasm-lipid particle | diglyceride (1-16:1, 2-16:1) [cytosol] <=> diglyceride (1-16:1, 2-16:1) [lp] | several | - | - | -
diglyceride (1-18:0, 2-16:1) transport, cytoplasm-lipid particle | diglyceride (1-18:0, 2-16:1) [cytosol] <=> diglyceride (1-18:0, 2-16:1) [lp] | several | - | - | -
diglyceride (1-18:1, 2-16:1) transport, cytoplasm-lipid particle | diglyceride (1-18:1, 2-16:1) [cytosol] <=> diglyceride (1-18:1, 2-16:1) [lp] | several | - | - | -
diglyceride (1-16:0, 2-18:1) transport, cytoplasm-lipid particle | diglyceride (1-16:0, 2-18:1) [cytosol] <=> diglyceride (1-16:0, 2-18:1) [lp] | several | - | - | -
diglyceride (1-16:1, 2-18:1) transport, cytoplasm-lipid particle | diglyceride (1-16:1, 2-18:1) [cytosol] <=> diglyceride (1-16:1, 2-18:1) [lp] | several | - | - | -
diglyceride (1-18:0, 2-18:1) transport, cytoplasm-lipid particle | diglyceride (1-18:0, 2-18:1) [cytosol] <=> diglyceride (1-18:0, 2-18:1) [lp] | several | - | - | -
diglyceride (1-18:1, 2-18:1) transport, cytoplasm-lipid particle | diglyceride (1-18:1, 2-18:1) [cytosol] <=> diglyceride (1-18:1, 2-18:1) [lp] | several | - | - | -
H2O transport, cytoplasm-lipid particle | H2O [cytosol] <=> H2O [lp] | several | - | - | -
glycerol transport, lipid particle-cytoplasm | glycerol [lp] <=> glycerol [cytosol] | several | - | - | -
docosanoyl-CoA transport, lipid particle-cytoplasm | docosanoyl-CoA [lp] <=> docosanoyl-CoA [cytosol] | several | - | - | -
tetracosanoyl-CoA transport, lipid particle-cytoplasm | tetracosanoyl-CoA [lp] <=> tetracosanoyl-CoA [cytosol] | several | - | - | -
hexacosanoyl-CoA transport, lipid particle-cytoplasm | hexacosanoyl-CoA [lp] <=> hexacosanoyl-CoA [cytosol] | several | - | - | -
farnesyl diphosphate transport | farnesyl diphosphate [cytosol] <=> farnesyl diphosphate [lp] | several | - | - | -

Subsystem: Transport [c, lp]